1496.16373.PATRIC.KEGGprot.bhi (csbl/cdifficile_diet_interactions): Fluorobenzoate degradation
Organism: an organism or community that the file does not name
3 reactions and 3 genes.
The model file names no subsystems; reactions are grouped by the subsystem or pathway that their identifiers have in BiGG, VMH, KEGG or MetaCyc, so a group may be only a fragment of its pathway.
Gene identifiers with a prefix, such as pla:Plav_2252, appear to be sequence matches in KEGG and can belong to other species.

1. 5-fluoromuconolactone lactonohydrolase, EC 3.1.1.45
   5-Fluoromuconolactone + H2O <=> F- + 2 H+ + Maleylacetate  (cytosol)
   Genes: pla:Plav_2252 or mgy:MGMSRv2__3679

2. 4-fluoromuconolactone lactonohydrolase, EC 3.1.1.45
   4-Fluoromuconolactone + H2O <=> 2 H+ + F- + Maleylacetate  (cytosol)
   Genes: pla:Plav_2252 or mgy:MGMSRv2__3679

3. 4-fluoromuconolactone lyase (decyclizing), EC 5.5.1.1
   4-Fluoromuconolactone => 3-Fluoro-cis,cis-muconate + H+  (cytosol)
   Genes: bkw:BkAM31D_16425

Genes: pla:Plav_2252, mgy:MGMSRv2__3679, bkw:BkAM31D_16425